De Novo Triacylglycerol Biosynthesis TG(a-25:0/a-15:0/i-19:0) (SMP0039165, PW040069)

Organism: Homo sapiens
Category: Metabolic

Description:
A triglyceride (TG, triacylglycerol, TAG, or triacylglyceride) is an ester derived from glycerol and three fatty acids. Triglycerides are the main constituents of body fat in humans and other animals, as well as vegetable fat. They are also present in the blood to enable the bidirectional transference of adipose fat and blood glucose from the liver, and are a major component of human skin oils. (Wikipedia) De novo biosynthesis of triglycerides is also known as the phosphatidic acid pathway, and it is mainly associated with the liver and adipose tissue. All membrane-localized enzymes are coloured dark green in the image. First, dihydroxyacetone phosphate (or glycerone phosphate) from glycolysis is used by the cytosolic enzyme glycerol-3-phosphate dehydrogenase [NAD(+)] to synthesize sn-glycerol 3-phosphate. Second, the mitochondrial outer membrane enzyme glycerol-3-phosphate acyltransferase esterifies an acyl-group to the sn-1 position of sn-glycerol 3-phosphate to form 1-acyl-sn-glycerol 3-phosphate (lysophosphatidic acid or LPA). The next three steps are localized to the endoplasmic reticulum membrane. The enzyme 1-acyl-sn-glycerol-3-phosphate acyltransferase converts LPA into phosphatidic acid (1,2-diacyl-sn-glycerol 3-phosphate) by esterifying an acyl-group to the sn-2 position of the glycerol backbone. Next, magnesium-dependent phosphatidate phosphatase catalyzes the conversion of phosphatidic acid into diacylglycerol. Last, the enzyme diacylglycerol O-acyltransferase synthesizes triacylglycerol from diacylglycerol and a fatty acyl-CoA.

Reactions and transport:
1. NADH + Dihydroxyacetone phosphate + Hydrogen Ion => NAD + Glycerol 3-phosphate; catalyst: Glycerol-3-phosphate dehydrogenase [NAD(+)], cytoplasmic (GPD1)
2. Anteisopentacosanoyl-CoA + Glycerol 3-phosphate => Coenzyme A + LPA(a-25:0/0:0); catalyst: Glycerol-3-phosphate acyltransferase 1, mitochondrial (GPAM)
3. LPA(a-25:0/0:0) + Anteisopentadecanoyl-CoA => Coenzyme A + PA(a-25:0/a-15:0); catalyst: 1-acyl-sn-glycerol-3-phosphate acyltransferase alpha (AGPAT1)
4. Water + PA(a-25:0/a-15:0) => DG(a-25:0/a-15:0/0:0) + Phosphate; catalyst: Phosphatidate phosphatase LPIN1 (LPIN1)
5. Isononadecanoyl-CoA + DG(a-25:0/a-15:0/0:0) => Coenzyme A + TG(a-25:0/a-15:0/i-19:0); catalyst: Diacylglycerol O-acyltransferase 1 (DGAT1)

Linked pathways:
Glycolysis via Dihydroxyacetone phosphate

Proteins:
Glycerol-3-phosphate acyltransferase 1, mitochondrial (GPAM, Q9HCL2); Glycerol-3-phosphate dehydrogenase [NAD(+)], cytoplasmic (GPD1, P21695); 1-acyl-sn-glycerol-3-phosphate acyltransferase alpha (AGPAT1, Q99943); Diacylglycerol O-acyltransferase 1 (DGAT1, O75907); Phosphatidate phosphatase LPIN1 (LPIN1, Q14693)

Metabolites:
Anteisopentacosanoyl-CoA; Anteisopentadecanoyl-CoA; Coenzyme A; DG(a-25:0/a-15:0/0:0); Dihydroxyacetone phosphate; Glycerol 3-phosphate; Hydrogen Ion; Isononadecanoyl-CoA; LPA(a-25:0/0:0); NAD; NADH; PA(a-25:0/a-15:0); Phosphate; TG(a-25:0/a-15:0/i-19:0); Water

References:
PMID 18238778, PMID 21873652, PMID 16214399, PMID 8944226, PMID 24549054, PMID 7772607, PMID 14702039, PMID 17974005